One subsystem of KBase model GCF_000812665.2, a genome-scale metabolic model of Falsihalocynthiibacter arcticus: 3 reactions and 4 genes.
The model file names no subsystems; reactions are grouped by the subsystem or pathway that their identifiers have in BiGG, VMH, KEGG or MetaCyc, so a group may be only a fragment of its pathway.

- L-Tryptophan + H+ => CO2 + Tryptamine in the cytosol. L-Tryptophan decarboxy-lyase (EC 4.1.1.105, 4.1.1.28), encoded by RC74_RS15800 and RC74_RS17925.
- H+ + Indolepyruvate => CO2 + Indoleacetaldehyde in the cytosol. 3-(indol-3-yl)pyruvate carboxy-lyase [(2-indol-3-yl)acetaldehyde-forming] (EC 4.1.1.43, 4.1.1.74), encoded by RC74_RS15800 and RC74_RS17925.
- H2O + Indole-3-acetamide => NH3 + Indoleacetate in the cytosol. Indole-3-acetamide amidohydrolase (EC 3.5.1.4), encoded by RC74_RS06035 and RC74_RS12420.

Subsystem: Tryptophan metabolism